One subsystem of KBase model GCF_000007705.1, a genome-scale metabolic model of Chromobacterium violaceum ATCC 12472: 32 reactions and 32 genes.
The model file names no subsystems; reactions are grouped by the subsystem or pathway that their identifiers have in BiGG, VMH, KEGG or MetaCyc, so a group may be only a fragment of its pathway.

reaction | equation | compartment | EC | gene rule | PMID
trans-4-Hydroxy-L-proline 2-epimerase | trans-4-Hydroxy-L-proline ⇌ cis-4-Hydroxy-D-proline | cytosol | 5.1.1.8 | CV_RS13835 | -
1-Pyrroline-4-hydroxy-2-carboxylate aminohydrolase (decyclizing) | NH3 + 2,5-Dioxopentanoate → H2O + H+ + 1-Pyrroline-4-hydroxy-2-carboxylate | cytosol | 3.5.4.22 | CV_RS13830 | -
gamma-glutamyl-gamma aminobutyric acid dehydrogenase | H2O + NADP + gamma-glutamyl-gamma-butyraldehyde → NADPH + 2 H+ + gamma-Glutamyl-GABA | cytosol | 1.2.1.- | CV_RS09855 | -
L-Arginine iminohydrolase | H2O + L-Arginine → NH3 + Citrulline | cytosol | 3.5.3.6 | CV_RS18715 | -
N2-Acetyl-L-ornithine:2-oxoglutarate aminotransferase | 2-Oxoglutarate + N-Acetylornithine ⇌ L-Glutamate + 2-Acetamido-5-oxopentanoate | cytosol | 2.6.1.11 | CV_RS11080 | -
N2-succinyl-L-ornithine:2-oxoglutarate 5-aminotransferase | 2-Oxoglutarate + N2-Succinyl-L-ornithine ⇌ L-Glutamate + N-Succinyl-L-glutamate 5-semialdehyde | cytosol | 2.6.1.13, 2.6.1.81 | CV_RS07295 | -
ATP:L-glutamate 5-phosphotransferase | ATP + L-Glutamate ⇌ ADP + L-Glutamyl 5-phosphate | cytosol | 2.7.2.11 | proB | -
L-glutamate-5-semialdehyde:NADP+ 5-oxidoreductase (phosphorylating) | NADPH + H+ + L-Glutamyl 5-phosphate → NADP + Phosphate + L-Glutamate5-semialdehyde | cytosol | 1.2.1.41 | CV_RS21295 | -
L-glutamate 5-semialdehyde dehydratase (spontaneous) | L-Glutamate5-semialdehyde → H2O + H+ + 1-Pyrroline-5-carboxylate | cytosol | - | - | -
Proline dehydrogenase | FAD + L-Proline ⇌ FADH2 + 1-Pyrroline-5-carboxylate | cytosol | 1.5.99.8 | putA | -
L-Proline:NADP+ 5-oxidoreductase | NADP + L-Proline ⇌ NADPH + 2 H+ + 1-Pyrroline-5-carboxylate | cytosol | 1.5.1.2 | proC | -
L-Proline:NAD+ 5-oxidoreductase | NAD + L-Proline ⇌ NADH + 2 H+ + 1-Pyrroline-5-carboxylate | cytosol | 1.5.1.2 | proC | -
L-Glutamate 5-semialdehyde:NAD+ oxidoreductase | H2O + NAD + L-Glutamate5-semialdehyde → NADH + L-Glutamate + 2 H+ | cytosol | 1.2.1.88, 1.5.1.12 | putA | -
Acetyl-CoA:L-glutamate N-acetyltransferase | Acetyl-CoA + L-Glutamate → CoA + H+ + N-Acetyl-L-glutamate | cytosol | 2.3.1.1 | argA and argJ | -
N2-Acetyl-L-ornithine:L-glutamate N-acetyltransferase | L-Glutamate + N-Acetylornithine ⇌ Ornithine + N-Acetyl-L-glutamate | cytosol | 2.3.1.35 | argJ | -
L-ornithine carboxy-lyase (putrescine-forming) | Ornithine + H+ → CO2 + Putrescine | cytosol | 4.1.1.17 | CV_RS19970 | -
L-ornithine ammonia-lyase (cyclizing; L-proline-forming) | Ornithine → NH3 + L-Proline | cytosol | 4.3.1.12 | CV_RS16015 | -
N2-Acetyl-L-ornithine amidohydrolase | H2O + N-Acetylornithine ⇌ Acetate + Ornithine | cytosol | 3.5.1.14, 3.5.1.16 | argE | -
Carbamoyl-phosphate:L-ornithine carbamoyltransferase | Ornithine + Carbamoylphosphate → Phosphate + H+ + Citrulline | cytosol | 2.1.3.3 | argF and CV_RS18710 | -
ATP:N-acetyl-L-glutamate 5-phosphotransferase | ATP + N-Acetyl-L-glutamate ⇌ ADP + n-acetylglutamyl-phosphate | cytosol | 2.7.2.8 | argB | -
N-acetyl-L-glutamate-5-semialdehyde:NADP+ 5-oxidoreductase (phosphrylating) | NADPH + H+ + n-acetylglutamyl-phosphate → NADP + Phosphate + 2-Acetamido-5-oxopentanoate | cytosol | 1.2.1.38 | argC | -
N-succinyl-L-glutamate amidohydrolase | H2O + N-Succinyl-L-glutamate ⇌ L-Glutamate + Succinate | cytosol | 3.5.1.96 | astE and CV_RS19505 | -
N-succinyl-L-glutamate 5-semialdehyde:NAD+ oxidoreductase | H2O + NAD + N-Succinyl-L-glutamate 5-semialdehyde → NADH + 2 H+ + N-Succinyl-L-glutamate | cytosol | 1.2.1.-, 1.2.1.71 | astD | -
L-arginine carboxy-lyase (agmatine-forming) | L-Arginine + H+ → CO2 + Agmatine | cytosol | 4.1.1.19 | speA or CV_RS19970 | -
Agmatine amidinohydrolase | H2O + Agmatine → Urea + Putrescine | cytosol | 3.5.3.11 | speB | -
succinyl-CoA:L-arginine N2-succinyltransferase | L-Arginine + Succinyl-CoA → CoA + H+ + N2-Succinyl-L-arginine | cytosol | 2.3.1.109 | astA and aruF | -
N2-succinyl-L-arginine iminohydrolase (decarboxylating) | 2 H2O + 2 H+ + N2-Succinyl-L-arginine → CO2 + 2 NH3 + N2-Succinyl-L-ornithine | cytosol | 2.6.1.69, 3.5.3.23 | astB | -
trans-4-Hydroxy-L-proline:(acceptor) oxidoreductase | FAD + trans-4-Hydroxy-L-proline ⇌ FADH2 + 3-Hydroxy-L-1-pyrroline-5-carboxylate | cytosol | 1.5.-.- | putA | -
4-Aminobutyraldehyde:NAD+ oxidoreductase | H2O + NADP + 4-Aminobutanal → NADPH + 2 H+ + GABA | cytosol | 1.2.1.3 | adh and CV_RS05975 and CV_RS12175 | -
4-aminobutanal:NAD+ 1-oxidoreductase | H2O + NAD + 4-Aminobutanal → NADH + 2 H+ + GABA | cytosol | 1.2.1.-, 1.2.1.19, 1.2.1.3 | adh and CV_RS05975 and CV_RS12175 | -
rxn05126 | H2O + NAD + gamma-glutamyl-gamma-butyraldehyde → NADH + 2 H+ + gamma-Glutamyl-GABA | cytosol | 1.2.1.- | CV_RS09855 | -
Urea-1-carboxylate amidohydrolase | H2O + 3 H+ + Allophanate → 2 CO2 + 2 NH3 | cytosol | 3.5.1.54 | CV_RS15570 and pxpB | -

Subsystem: Arginine and proline metabolism